A KEGG organism pathway
Organism: Aurantimicrobium photophilum (Prokaryotes > Bacteria > Actinomycetota > Aurantimicrobium) (part 1 of 2)
Genes are placed on KEGG's reference pathway by orthology. The organism may not use every step.

## Reaction sequence 1
1. Pyruvate <=> (S)-2-Acetolactate. (S)-2-Acetolactate + CO2 <=> 2 Pyruvate (R00226, EC 2.2.1.6). Catalysed by acetolactate synthase I/II/III large subunit: AURMO_00563; acetolactate synthase I/III small subunit: AURMO_00564.
2. (S)-2-Acetolactate <=> 3-Hydroxy-3-methyl-2-oxobutanoic acid (R05071, EC 1.1.1.86). Catalysed by ketol-acid reductoisomerase: AURMO_00565.
3. 3-Hydroxy-3-methyl-2-oxobutanoic acid <=> (R)-2,3-Dihydroxy-3-methylbutanoate. (R)-2,3-Dihydroxy-3-methylbutanoate + NADP+ <=> 3-Hydroxy-3-methyl-2-oxobutanoic acid + NADPH + H+ (R04440, EC 1.1.1.86). Catalysed by ketol-acid reductoisomerase: AURMO_00565.
  Alternative to steps 2-3: (S)-2-Acetolactate => (R)-2,3-Dihydroxy-3-methylbutanoate. (R)-2,3-Dihydroxy-3-methylbutanoate + NADP+ <=> (S)-2-Acetolactate + NADPH + H+ (R04439, EC 1.1.1.86). Catalysed by ketol-acid reductoisomerase: AURMO_00565.
4. (R)-2,3-Dihydroxy-3-methylbutanoate <=> 3-Methyl-2-oxobutanoic acid. (R)-2,3-Dihydroxy-3-methylbutanoate <=> 3-Methyl-2-oxobutanoic acid + H2O (R04441, EC 4.2.1.9). Catalysed by dihydroxy-acid dehydratase: AURMO_00562.
5. 3-Methyl-2-oxobutanoic acid <=> L-Valine. L-Valine + 2-Oxoglutarate <=> 3-Methyl-2-oxobutanoic acid + L-Glutamate (R01214, EC 2.6.1.42). Catalysed by branched-chain amino acid aminotransferase: AURMO_00570.
6. New starting compound: 2-Oxobutanoate <=> (S)-2-Aceto-2-hydroxybutanoate. Pyruvate + 2-Oxobutanoate <=> (S)-2-Aceto-2-hydroxybutanoate + CO2 (R08648, EC 2.2.1.6). Catalysed by acetolactate synthase I/II/III large subunit: AURMO_00563; acetolactate synthase I/III small subunit: AURMO_00564.
7. (S)-2-Aceto-2-hydroxybutanoate <=> (R)-3-Hydroxy-3-methyl-2-oxopentanoate (R05069, EC 1.1.1.86). Catalysed by ketol-acid reductoisomerase: AURMO_00565.
8. (R)-3-Hydroxy-3-methyl-2-oxopentanoate <=> (R)-2,3-Dihydroxy-3-methylpentanoate. (R)-2,3-Dihydroxy-3-methylpentanoate + NADP+ <=> (R)-3-Hydroxy-3-methyl-2-oxopentanoate + NADPH + H+ (R05068, EC 1.1.1.86). Catalysed by ketol-acid reductoisomerase: AURMO_00565.
9. (R)-2,3-Dihydroxy-3-methylpentanoate <=> (S)-3-Methyl-2-oxopentanoic acid. (R)-2,3-Dihydroxy-3-methylpentanoate <=> (S)-3-Methyl-2-oxopentanoic acid + H2O (R05070, EC 4.2.1.9). Catalysed by dihydroxy-acid dehydratase: AURMO_00562.
10. (S)-3-Methyl-2-oxopentanoic acid <=> L-Isoleucine. L-Isoleucine + 2-Oxoglutarate <=> (S)-3-Methyl-2-oxopentanoic acid + L-Glutamate (R02199, EC 2.6.1.42). Catalysed by branched-chain amino acid aminotransferase: AURMO_00570.

## Reaction sequence 2
1. 5-Phospho-alpha-D-ribose 1-diphosphate <=> 1-(5-Phospho-D-ribosyl)-ATP. 1-(5-Phospho-D-ribosyl)-ATP + Diphosphate <=> ATP + 5-Phospho-alpha-D-ribose 1-diphosphate (R01071, EC 2.4.2.17). Catalysed by ATP phosphoribosyltransferase: AURMO_00821.
2. 1-(5-Phospho-D-ribosyl)-ATP <=> Phosphoribosyl-AMP. 1-(5-Phospho-D-ribosyl)-ATP + H2O <=> Phosphoribosyl-AMP + Diphosphate (R04035, EC 3.6.1.31). Catalysed by phosphoribosyl-ATP pyrophosphohydrolase: AURMO_00820.
3. Phosphoribosyl-AMP <=> 5-(5-Phospho-D-ribosylaminoformimino)-1-(5-phosphoribosyl)-imidazole-4-carboxamide. Phosphoribosyl-AMP + H2O <=> 5-(5-Phospho-D-ribosylaminoformimino)-1-(5-phosphoribosyl)-imidazole-4-carboxamide (R04037, EC 3.5.4.19). Catalysed by phosphoribosyl-AMP cyclohydrolase: AURMO_00823.
4. 5-(5-Phospho-D-ribosylaminoformimino)-1-(5-phosphoribosyl)-imidazole-4-carboxamide <=> N-(5'-Phospho-D-1'-ribulosylformimino)-5-amino-1-(5''-phospho-D-ribosyl)-4-imidazolecarboxamide (R04640, EC 5.3.1.16). Catalysed by phosphoribosyl isomerase A: AURMO_01027.
5. N-(5'-Phospho-D-1'-ribulosylformimino)-5-amino-1-(5''-phospho-D-ribosyl)-4-imidazolecarboxamide <=> D-erythro-1-(Imidazol-4-yl)glycerol 3-phosphate. N-(5'-Phospho-D-1'-ribulosylformimino)-5-amino-1-(5''-phospho-D-ribosyl)-4-imidazolecarboxamide + L-Glutamine <=> D-erythro-1-(Imidazol-4-yl)glycerol 3-phosphate + 1-(5'-Phosphoribosyl)-5-amino-4-imidazolecarboxamide + L-Glutamate (R04558, EC 4.3.2.10). Catalysed by imidazole glycerol-phosphate synthase subunit HisF: AURMO_00822; imidazole glycerol-phosphate synthase subunit HisH: AURMO_01028.
6. D-erythro-1-(Imidazol-4-yl)glycerol 3-phosphate <=> 3-(Imidazol-4-yl)-2-oxopropyl phosphate. D-erythro-1-(Imidazol-4-yl)glycerol 3-phosphate <=> 3-(Imidazol-4-yl)-2-oxopropyl phosphate + H2O (R03457, EC 4.2.1.19). Catalysed by imidazoleglycerol-phosphate dehydratase: AURMO_01029.
7. 3-(Imidazol-4-yl)-2-oxopropyl phosphate <=> L-Histidinol phosphate. L-Histidinol phosphate + 2-Oxoglutarate <=> 3-(Imidazol-4-yl)-2-oxopropyl phosphate + L-Glutamate (R03243, EC 2.6.1.9). Catalysed by histidinol-phosphate aminotransferase: AURMO_01030, AURMO_01555.
8. L-Histidinol phosphate <=> L-Histidinol. L-Histidinol phosphate + H2O <=> L-Histidinol + Orthophosphate (R03013, EC 3.1.3.15). Catalysed by histidinol-phosphatase: AURMO_00515.
9. L-Histidinol <=> L-Histidinal. L-Histidinol + NAD+ <=> L-Histidinal + NADH + H+ (R03012, EC 1.1.1.23). Catalysed by histidinol dehydrogenase: AURMO_00867.
10. L-Histidinal <=> L-Histidine. L-Histidinal + H2O + NAD+ <=> L-Histidine + NADH + H+ (R01163, EC 1.1.1.23). Catalysed by histidinol dehydrogenase: AURMO_00867.

## Reaction sequence 3
1. GTP <=> 2,5-Diamino-6-(5-phospho-D-ribosylamino)pyrimidin-4(3H)-one. GTP + 4 H2O <=> Formate + 2,5-Diamino-6-(5-phospho-D-ribosylamino)pyrimidin-4(3H)-one + 2 Orthophosphate (R00425, EC 3.5.4.25). Catalysed by 3,4-dihydroxy 2-butanone 4-phosphate synthase / GTP cyclohydrolase II: AURMO_00339.
2. 2,5-Diamino-6-(5-phospho-D-ribosylamino)pyrimidin-4(3H)-one <=> 5-Amino-6-(5'-phosphoribosylamino)uracil. 2,5-Diamino-6-(5-phospho-D-ribosylamino)pyrimidin-4(3H)-one + H2O <=> 5-Amino-6-(5'-phosphoribosylamino)uracil + Ammonia (R03459, EC 3.5.4.26). Catalysed by diaminohydroxyphosphoribosylaminopyrimidine deaminase / 5-amino-6-(5-phosphoribosylamino)uracil reductase: AURMO_00341.
3. 5-Amino-6-(5'-phosphoribosylamino)uracil <=> 5-Amino-6-(5'-phospho-D-ribitylamino)uracil. 5-Amino-6-(5'-phospho-D-ribitylamino)uracil + NADP+ <=> 5-Amino-6-(5'-phosphoribosylamino)uracil + NADPH + H+ (R03458, EC 1.1.1.193). Catalysed by diaminohydroxyphosphoribosylaminopyrimidine deaminase / 5-amino-6-(5-phosphoribosylamino)uracil reductase: AURMO_00341.
4. 5-Amino-6-(5'-phospho-D-ribitylamino)uracil <=> 5-Amino-6-(1-D-ribitylamino)uracil. 5-Amino-6-(5'-phospho-D-ribitylamino)uracil + H2O <=> 5-Amino-6-(1-D-ribitylamino)uracil + Orthophosphate (R07280, EC 3.1.3.104). Catalysed by 5-amino-6-(5-phospho-D-ribitylamino)uracil phosphatase: AURMO_00087.
5. New starting compound: D-Ribulose 5-phosphate <=> L-3,4-Dihydroxybutan-2-one 4-phosphate. D-Ribulose 5-phosphate <=> L-3,4-Dihydroxybutan-2-one 4-phosphate + Formate (R07281, EC 4.1.99.12). Catalysed by 3,4-dihydroxy 2-butanone 4-phosphate synthase / GTP cyclohydrolase II: AURMO_00339.
6. 5-Amino-6-(1-D-ribitylamino)uracil + L-3,4-Dihydroxybutan-2-one 4-phosphate <=> 6,7-Dimethyl-8-(D-ribityl)lumazine. 5-Amino-6-(1-D-ribitylamino)uracil + L-3,4-Dihydroxybutan-2-one 4-phosphate <=> 6,7-Dimethyl-8-(D-ribityl)lumazine + 2 H2O + Orthophosphate (R04457, EC 2.5.1.78). Catalysed by 6,7-dimethyl-8-ribityllumazine synthase: AURMO_00338.
7. 6,7-Dimethyl-8-(D-ribityl)lumazine <=> Riboflavin. 2 6,7-Dimethyl-8-(D-ribityl)lumazine <=> Riboflavin + 5-Amino-6-(1-D-ribitylamino)uracil (R00066, EC 2.5.1.9). Catalysed by riboflavin synthase: AURMO_00340.
8. Riboflavin <=> FMN. ATP + Riboflavin <=> ADP + FMN (R00549, EC 2.7.1.26). Catalysed by riboflavin kinase / FMN adenylyltransferase: AURMO_01138.
9. FMN <=> FAD. ATP + FMN <=> Diphosphate + FAD (R00161, EC 2.7.7.2). Catalysed by riboflavin kinase / FMN adenylyltransferase: AURMO_01138.

## Reaction sequence 4
1. D-Glyceraldehyde 3-phosphate + Pyruvate <=> 1-Deoxy-D-xylulose 5-phosphate. Pyruvate + D-Glyceraldehyde 3-phosphate <=> 1-Deoxy-D-xylulose 5-phosphate + CO2 (R05636, EC 2.2.1.7). Catalysed by 1-deoxy-D-xylulose-5-phosphate synthase: AURMO_00763.
2. 1-Deoxy-D-xylulose 5-phosphate <=> 2-C-Methyl-D-erythritol 4-phosphate. 2-C-Methyl-D-erythritol 4-phosphate + NADP+ <=> 1-Deoxy-D-xylulose 5-phosphate + NADPH + H+ (R05688, EC 1.1.1.267). Catalysed by 1-deoxy-D-xylulose-5-phosphate reductoisomerase: AURMO_00491.
3. 2-C-Methyl-D-erythritol 4-phosphate <=> 4-(Cytidine 5'-diphospho)-2-C-methyl-D-erythritol. 2-C-Methyl-D-erythritol 4-phosphate + CTP <=> 4-(Cytidine 5'-diphospho)-2-C-methyl-D-erythritol + Diphosphate (R05633, EC 2.7.7.60). Catalysed by 2-C-methyl-D-erythritol 4-phosphate cytidylyltransferase / 2-C-methyl-D-erythritol 2,4-cyclodiphosphate synthase: AURMO_01437.
4. 4-(Cytidine 5'-diphospho)-2-C-methyl-D-erythritol <=> 2-Phospho-4-(cytidine 5'-diphospho)-2-C-methyl-D-erythritol. 4-(Cytidine 5'-diphospho)-2-C-methyl-D-erythritol + ATP <=> 2-Phospho-4-(cytidine 5'-diphospho)-2-C-methyl-D-erythritol + ADP (R05634, EC 2.7.1.148). Catalysed by 4-diphosphocytidyl-2-C-methyl-D-erythritol kinase: AURMO_01360.
5. 2-Phospho-4-(cytidine 5'-diphospho)-2-C-methyl-D-erythritol <=> 2-C-Methyl-D-erythritol 2,4-cyclodiphosphate. 2-Phospho-4-(cytidine 5'-diphospho)-2-C-methyl-D-erythritol <=> 2-C-Methyl-D-erythritol 2,4-cyclodiphosphate + CMP (R05637, EC 4.6.1.12). Catalysed by 2-C-methyl-D-erythritol 4-phosphate cytidylyltransferase / 2-C-methyl-D-erythritol 2,4-cyclodiphosphate synthase: AURMO_01437.
6. 2-C-Methyl-D-erythritol 2,4-cyclodiphosphate <=> 1-Hydroxy-2-methyl-2-butenyl 4-diphosphate. 2-C-Methyl-D-erythritol 2,4-cyclodiphosphate + 2 Reduced ferredoxin <=> 1-Hydroxy-2-methyl-2-butenyl 4-diphosphate + H2O + 2 Oxidized ferredoxin (R08689, EC 1.17.7.1). Catalysed by (E)-4-hydroxy-3-methylbut-2-enyl-diphosphate synthase: AURMO_00493. Alternatively: 1-Hydroxy-2-methyl-2-butenyl 4-diphosphate + H2O + Oxidized flavodoxin <=> 2-C-Methyl-D-erythritol 2,4-cyclodiphosphate + Reduced flavodoxin (R10859, EC 1.17.7.3). Catalysed by (E)-4-hydroxy-3-methylbut-2-enyl-diphosphate synthase: AURMO_00493.
7. 1-Hydroxy-2-methyl-2-butenyl 4-diphosphate <=> Isopentenyl diphosphate. 1-Hydroxy-2-methyl-2-butenyl 4-diphosphate + 2 Reduced ferredoxin + 2 H+ <=> Isopentenyl diphosphate + 2 Oxidized ferredoxin + H2O (R05884, EC 1.17.7.4). Catalysed by 4-hydroxy-3-methylbut-2-en-1-yl diphosphate reductase: AURMO_01257.
8. Isopentenyl diphosphate <=> Dimethylallyl diphosphate (R01123, EC 5.3.3.2). Catalysed by isopentenyl-diphosphate Delta-isomerase: AURMO_01716.

## Reaction sequence 5
1. L-Aspartate <=> 4-Phospho-L-aspartate. ATP + L-Aspartate <=> ADP + 4-Phospho-L-aspartate (R00480, EC 2.7.2.4). Catalysed by aspartate kinase: AURMO_00300.
2. 4-Phospho-L-aspartate <=> L-Aspartate 4-semialdehyde. L-Aspartate 4-semialdehyde + Orthophosphate + NADP+ <=> 4-Phospho-L-aspartate + NADPH + H+ (R02291, EC 1.2.1.11). Catalysed by aspartate-semialdehyde dehydrogenase: AURMO_00301.
3. L-Aspartate 4-semialdehyde <=> L-Homoserine. L-Homoserine + NAD+ <=> L-Aspartate 4-semialdehyde + NADH + H+ (R01773, EC 1.1.1.3). Catalysed by homoserine dehydrogenase: AURMO_00454. Alternatively: L-Homoserine + NADP+ <=> L-Aspartate 4-semialdehyde + NADPH + H+ (R01775, EC 1.1.1.3). Catalysed by homoserine dehydrogenase: AURMO_00454.
4. L-Homoserine <=> O-Phospho-L-homoserine. ATP + L-Homoserine <=> ADP + O-Phospho-L-homoserine (R01771, EC 2.7.1.39). Catalysed by homoserine kinase: AURMO_00456.
5. O-Phospho-L-homoserine <=> L-Threonine. O-Phospho-L-homoserine + H2O <=> L-Threonine + Orthophosphate (R01466, EC 4.2.3.1). Catalysed by threonine synthase: AURMO_00455.

## Reaction sequence 6
1. 3-Methyl-2-oxobutanoic acid + Acetyl-CoA <=> alpha-Isopropylmalate. alpha-Isopropylmalate + CoA <=> Acetyl-CoA + 3-Methyl-2-oxobutanoic acid + H2O (R01213, EC 2.3.3.13). Catalysed by 2-isopropylmalate synthase: AURMO_00896.
2. alpha-Isopropylmalate <=> (2R,3S)-3-Isopropylmalate. alpha-Isopropylmalate <=> 2-Isopropylmaleate + H2O (R03968, EC 4.2.1.33). Catalysed by 3-isopropylmalate/(R)-2-methylmalate dehydratase large subunit: AURMO_00576; 3-isopropylmalate/(R)-2-methylmalate dehydratase small subunit: AURMO_00577. Then: (2R,3S)-3-Isopropylmalate <=> 2-Isopropylmaleate + H2O (R04001, EC 4.2.1.33). Catalysed by 3-isopropylmalate/(R)-2-methylmalate dehydratase large subunit: AURMO_00576; 3-isopropylmalate/(R)-2-methylmalate dehydratase small subunit: AURMO_00577.
3. (2R,3S)-3-Isopropylmalate => 4-Methyl-2-oxopentanoate. (2R,3S)-3-Isopropylmalate + NAD+ <=> (2S)-2-Isopropyl-3-oxosuccinate + NADH + H+ (R04426, EC 1.1.1.85). Catalysed by 3-isopropylmalate dehydrogenase: AURMO_00569. Then: 4-Methyl-2-oxopentanoate + CO2 <=> (2S)-2-Isopropyl-3-oxosuccinate (R01652). Non-enzymatic.

## Reaction sequence 7
1. D-Glucose 1-phosphate <=> dTDP-glucose. dTTP + D-Glucose 1-phosphate <=> Diphosphate + dTDP-glucose (R02328, EC 2.7.7.24). Catalysed by glucose-1-phosphate thymidylyltransferase: AURMO_00445.
2. dTDP-glucose <=> dTDP-4-oxo-6-deoxy-D-glucose. dTDP-glucose <=> dTDP-4-oxo-6-deoxy-D-glucose + H2O (R06513, EC 4.2.1.46). Catalysed by dTDP-glucose 4,6-dehydratase: AURMO_00421.
3. dTDP-4-oxo-6-deoxy-D-glucose <=> dTDP-4-dehydro-beta-L-rhamnose (R06514, EC 5.1.3.13). Catalysed by dTDP-4-dehydrorhamnose 3,5-epimerase/reductase: AURMO_00422.
4. dTDP-4-dehydro-beta-L-rhamnose <=> dTDP-L-rhamnose. dTDP-L-rhamnose + NADP+ <=> dTDP-4-dehydro-beta-L-rhamnose + NADPH + H+ (R02777, EC 1.1.1.133). Catalysed by dTDP-4-dehydrorhamnose 3,5-epimerase/reductase: AURMO_00422.

## Reaction sequence 8
1. Dimethylallyl diphosphate + Isopentenyl diphosphate <=> Geranyl diphosphate. Dimethylallyl diphosphate + Isopentenyl diphosphate <=> Diphosphate + Geranyl diphosphate (R01658, EC 2.5.1.1). Catalysed by geranylgeranyl diphosphate synthase, type I: AURMO_00638; geranylgeranyl diphosphate synthase, type II: AURMO_01715.
2. Geranyl diphosphate + Isopentenyl diphosphate <=> trans,trans-Farnesyl diphosphate. Geranyl diphosphate + Isopentenyl diphosphate <=> Diphosphate + trans,trans-Farnesyl diphosphate (R02003, EC 2.5.1.10). Catalysed by geranylgeranyl diphosphate synthase, type I: AURMO_00638; geranylgeranyl diphosphate synthase, type II: AURMO_01715.
3. trans,trans-Farnesyl diphosphate + Isopentenyl diphosphate <=> Geranylgeranyl diphosphate. trans,trans-Farnesyl diphosphate + Isopentenyl diphosphate <=> Diphosphate + Geranylgeranyl diphosphate (R02061, EC 2.5.1.29). Catalysed by geranylgeranyl diphosphate synthase, type I: AURMO_00638; geranylgeranyl diphosphate synthase, type II: AURMO_01715.

## Reaction sequence 9
1. L-Serine <=> O-Acetyl-L-serine. L-Serine + Acetyl-CoA <=> O-Acetyl-L-serine + CoA (R00586, EC 2.3.1.30). Catalysed by serine O-acetyltransferase: AURMO_00463.
2. O-Acetyl-L-serine + Hydrogen sulfide <=> L-Cysteine. O-Acetyl-L-serine + Hydrogen sulfide <=> L-Cysteine + Acetate (R00897, EC 2.5.1.47). Catalysed by cysteine synthase: AURMO_00465.

## Reaction sequence 10 (genes listed for only part of it)
1. L-Glutamate <=> L-Glutamyl-tRNA(Glu). tRNA(Glu) + L-Glutamate + ATP <=> L-Glutamyl-tRNA(Glu) + Diphosphate + AMP (R05578, EC 6.1.1.17). Catalysed by glutamyl-tRNA synthetase: AURMO_00571.
2. L-Glutamyl-tRNA(Glu) <=> (S)-4-Amino-5-oxopentanoate. L-Glutamyl-tRNA(Glu) + NADPH + H+ <=> (S)-4-Amino-5-oxopentanoate + tRNA(Glu) + NADP+ (R04109, EC 1.2.1.70). Catalysed by glutamyl-tRNA reductase: AURMO_00112.
3. (S)-4-Amino-5-oxopentanoate <=> 5-Aminolevulinate. 5-Aminolevulinate <=> (S)-4-Amino-5-oxopentanoate (R02272, EC 5.4.3.8). Catalysed by glutamate-1-semialdehyde 2,1-aminomutase: AURMO_00108.
4. 5-Aminolevulinate <=> Porphobilinogen. 2 5-Aminolevulinate <=> Porphobilinogen + 2 H2O (R00036, EC 4.2.1.24). Catalysed by porphobilinogen synthase: AURMO_00109.
5. Porphobilinogen <=> Hydroxymethylbilane. 4 Porphobilinogen + H2O <=> Hydroxymethylbilane + 4 Ammonia (R00084, EC 2.5.1.61). Catalysed by hydroxymethylbilane synthase: AURMO_00111.
6. Hydroxymethylbilane <=> Uroporphyrinogen III. Hydroxymethylbilane <=> Uroporphyrinogen III + H2O (R03165, EC 4.2.1.75). Catalysed by uroporphyrinogen-III synthase: AURMO_00110, AURMO_01735.
7. Uroporphyrinogen III <=> Coproporphyrinogen III. Uroporphyrinogen III <=> Coproporphyrinogen III + 4 CO2 (R03197, EC 4.1.1.37). Catalysed by uroporphyrinogen decarboxylase: AURMO_00113.
8. Coproporphyrinogen III <=> Protoporphyrinogen IX. Reaction R03220 or R06895. No gene is listed for this step.
9. Protoporphyrinogen IX <=> Protoporphyrin. Protoporphyrinogen IX + 3 Oxygen <=> Protoporphyrin + 3 Hydrogen peroxide (R03222, EC 1.3.3.4). Catalysed by protoporphyrinogen/coproporphyrinogen III oxidase: AURMO_00114.
10. Protoporphyrin <=> Heme. Protoporphyrin + Fe2+ <=> Heme + 2 H+ (R00310, EC 4.98.1.1). Catalysed by protoporphyrin/coproporphyrin ferrochelatase: AURMO_00116.

## Reaction sequence 11 (genes listed for only part of it)
1. L-Aspartate <=> 4-Phospho-L-aspartate. Reaction R00480 (AURMO_00300), as in step 1 of reaction sequence 5.
2. 4-Phospho-L-aspartate <=> L-Aspartate 4-semialdehyde. Reaction R02291 (AURMO_00301), as in step 2 of reaction sequence 5.
3. L-Aspartate 4-semialdehyde <=> (2S,4S)-4-Hydroxy-2,3,4,5-tetrahydrodipicolinate. L-Aspartate 4-semialdehyde + Pyruvate <=> (2S,4S)-4-Hydroxy-2,3,4,5-tetrahydrodipicolinate + H2O (R10147, EC 4.3.3.7). Catalysed by 4-hydroxy-tetrahydrodipicolinate synthase: AURMO_00607.
4. (2S,4S)-4-Hydroxy-2,3,4,5-tetrahydrodipicolinate <=> 2,3,4,5-Tetrahydrodipicolinate. 2,3,4,5-Tetrahydrodipicolinate + NAD+ + H2O <=> (2S,4S)-4-Hydroxy-2,3,4,5-tetrahydrodipicolinate + NADH + H+ (R04198, EC 1.17.1.8). Catalysed by 4-hydroxy-tetrahydrodipicolinate reductase: AURMO_01113. Alternatively: 2,3,4,5-Tetrahydrodipicolinate + NADP+ + H2O <=> (2S,4S)-4-Hydroxy-2,3,4,5-tetrahydrodipicolinate + NADPH + H+ (R04199, EC 1.17.1.8). Catalysed by 4-hydroxy-tetrahydrodipicolinate reductase: AURMO_01113.
5. 2,3,4,5-Tetrahydrodipicolinate <=> LL-2,6-Diaminoheptanedioate. Reaction R07613. No gene is listed for this step.
6. LL-2,6-Diaminoheptanedioate <=> meso-2,6-Diaminoheptanedioate (R02735, EC 5.1.1.7). Catalysed by diaminopimelate epimerase: AURMO_00624.
7. meso-2,6-Diaminoheptanedioate <=> L-Lysine. meso-2,6-Diaminoheptanedioate <=> L-Lysine + CO2 (R00451, EC 4.1.1.20). Catalysed by diaminopimelate decarboxylase: AURMO_00453.

## Reaction sequence 12 (genes listed for only part of it)
1. Chorismate <=> Isochorismate (R01717, EC 5.4.4.2). Catalysed by menaquinone-specific isochorismate synthase: AURMO_01648.
2. Isochorismate <=> 2-Succinyl-5-enolpyruvyl-6-hydroxy-3-cyclohexene-1-carboxylate. Isochorismate + 2-Oxoglutarate <=> 2-Succinyl-5-enolpyruvyl-6-hydroxy-3-cyclohexene-1-carboxylate + CO2 (R08165, EC 2.2.1.9). Catalysed by 2-succinyl-5-enolpyruvyl-6-hydroxy-3-cyclohexene-1-carboxylate synthase: AURMO_01649.
3. 2-Succinyl-5-enolpyruvyl-6-hydroxy-3-cyclohexene-1-carboxylate <=> (1R,6R)-6-Hydroxy-2-succinylcyclohexa-2,4-diene-1-carboxylate. Reaction R08166. No gene is listed for this step.
4. (1R,6R)-6-Hydroxy-2-succinylcyclohexa-2,4-diene-1-carboxylate <=> 2-Succinylbenzoate. 2-Succinylbenzoate + H2O <=> (1R,6R)-6-Hydroxy-2-succinylcyclohexa-2,4-diene-1-carboxylate (R04031, EC 4.2.1.113). Catalysed by o-succinylbenzoate synthase: AURMO_01655.
5. 2-Succinylbenzoate <=> 2-Succinylbenzoyl-CoA. ATP + 2-Succinylbenzoate + CoA <=> AMP + Diphosphate + 2-Succinylbenzoyl-CoA (R04030, EC 6.2.1.26). Catalysed by o-succinylbenzoate---CoA ligase: AURMO_01653.
6. 2-Succinylbenzoyl-CoA <=> 1,4-Dihydroxy-2-naphthoyl-CoA. 2-Succinylbenzoyl-CoA <=> 1,4-Dihydroxy-2-naphthoyl-CoA + H2O (R07263, EC 4.1.3.36). Catalysed by naphthoate synthase: AURMO_01654.
7. 1,4-Dihydroxy-2-naphthoyl-CoA <=> 1,4-Dihydroxy-2-naphthoate. Reaction R07262. No gene is listed for this step.
8. 1,4-Dihydroxy-2-naphthoate + all-trans-Polyprenyl diphosphate <=> Demethylmenaquinol. all-trans-Polyprenyl diphosphate + 1,4-Dihydroxy-2-naphthoate <=> Demethylmenaquinol + Diphosphate + CO2 (R10757, EC 2.5.1.74). Catalysed by 1,4-dihydroxy-2-naphthoate polyprenyltransferase: AURMO_01652.
9. Demethylmenaquinol <=> Menaquinol. Demethylmenaquinol + S-Adenosyl-L-methionine <=> Menaquinol + S-Adenosyl-L-homocysteine (R09736, EC 2.1.1.163). Catalysed by demethylmenaquinone methyltransferase / 2-methoxy-6-polyprenyl-1,4-benzoquinol methylase: AURMO_01647.

## Reaction sequence 13 (genes listed for only part of it)
1. Phosphoenolpyruvate + D-Erythrose 4-phosphate <=> 2-Dehydro-3-deoxy-D-arabino-heptonate 7-phosphate. Phosphoenolpyruvate + D-Erythrose 4-phosphate + H2O <=> 2-Dehydro-3-deoxy-D-arabino-heptonate 7-phosphate + Orthophosphate (R01826, EC 2.5.1.54). Catalysed by 3-deoxy-7-phosphoheptulonate synthase: AURMO_00949.
2. 2-Dehydro-3-deoxy-D-arabino-heptonate 7-phosphate <=> 3-Dehydroquinate. 2-Dehydro-3-deoxy-D-arabino-heptonate 7-phosphate <=> 3-Dehydroquinate + Orthophosphate (R03083, EC 4.2.3.4). Catalysed by 3-dehydroquinate synthase: AURMO_00801.
3. 3-Dehydroquinate <=> 3-Dehydroshikimate. 3-Dehydroquinate <=> 3-Dehydroshikimate + H2O (R03084, EC 4.2.1.10). Catalysed by 3-dehydroquinate dehydratase II: AURMO_00802.
4. 3-Dehydroshikimate <=> Shikimate. Reaction R02413. No gene is listed for this step.
5. Shikimate <=> Shikimate 3-phosphate. ATP + Shikimate <=> ADP + Shikimate 3-phosphate (R02412, EC 2.7.1.71). Catalysed by shikimate kinase: AURMO_00800.
6. Shikimate 3-phosphate <=> 5-O-(1-Carboxyvinyl)-3-phosphoshikimate. Phosphoenolpyruvate + Shikimate 3-phosphate <=> Orthophosphate + 5-O-(1-Carboxyvinyl)-3-phosphoshikimate (R03460, EC 2.5.1.19). Catalysed by 3-phosphoshikimate 1-carboxyvinyltransferase: AURMO_00425.
7. 5-O-(1-Carboxyvinyl)-3-phosphoshikimate <=> Chorismate. 5-O-(1-Carboxyvinyl)-3-phosphoshikimate <=> Chorismate + Orthophosphate (R01714, EC 4.2.3.5). Catalysed by chorismate synthase: AURMO_00799.

## Reaction sequence 14
1. Chorismate <=> Anthranilate. Chorismate + Ammonia <=> Anthranilate + Pyruvate + H2O (R00985, EC 4.1.3.27). Catalysed by anthranilate synthase component I: AURMO_00824. Alternatively: Chorismate + L-Glutamine <=> Anthranilate + Pyruvate + L-Glutamate (R00986, EC 4.1.3.27). Catalysed by anthranilate synthase component I: AURMO_00824.
2. Anthranilate <=> N-(5-Phospho-D-ribosyl)anthranilate. N-(5-Phospho-D-ribosyl)anthranilate + Diphosphate <=> Anthranilate + 5-Phospho-alpha-D-ribose 1-diphosphate (R01073, EC 2.4.2.18). Catalysed by anthranilate phosphoribosyltransferase: AURMO_00853.
3. N-(5-Phospho-D-ribosyl)anthranilate <=> 1-(2-Carboxyphenylamino)-1-deoxy-D-ribulose 5-phosphate (R03509, EC 5.3.1.24). Catalysed by phosphoribosyl isomerase A: AURMO_01027.
4. 1-(2-Carboxyphenylamino)-1-deoxy-D-ribulose 5-phosphate <=> Indoleglycerol phosphate. 1-(2-Carboxyphenylamino)-1-deoxy-D-ribulose 5-phosphate <=> Indoleglycerol phosphate + CO2 + H2O (R03508, EC 4.1.1.48). Catalysed by indole-3-glycerol phosphate synthase: AURMO_00827.
5. Indoleglycerol phosphate <=> L-Tryptophan. L-Serine + Indoleglycerol phosphate <=> L-Tryptophan + D-Glyceraldehyde 3-phosphate + H2O (R02722, EC 4.2.1.20). Catalysed by tryptophan synthase alpha chain: AURMO_00829; tryptophan synthase beta chain: AURMO_00828.

## Reaction sequence 15 (genes listed for only part of it)
1. Ammonia <=> L-Glutamine. ATP + L-Glutamate + Ammonia <=> ADP + Orthophosphate + L-Glutamine (R00253, EC 6.3.1.2). Catalysed by glutamine synthetase: AURMO_00738, AURMO_00740, AURMO_01127, AURMO_01505.
2. L-Glutamine <=> Carbamoyl phosphate. 2 ATP + L-Glutamine + HCO3- + H2O <=> 2 ADP + Orthophosphate + L-Glutamate + Carbamoyl phosphate (R00575, EC 6.3.5.5). Catalysed by carbamoyl-phosphate synthase large subunit: AURMO_00810; carbamoyl-phosphate synthase small subunit: AURMO_00809.
3. Carbamoyl phosphate <=> L-Citrulline. Carbamoyl phosphate + L-Ornithine <=> Orthophosphate + L-Citrulline (R01398, EC 2.1.3.3). Catalysed by ornithine carbamoyltransferase: AURMO_01009.
4. L-Citrulline <=> N-(L-Arginino)succinate. ATP + L-Citrulline + L-Aspartate <=> AMP + Diphosphate + N-(L-Arginino)succinate (R01954, EC 6.3.4.5). Catalysed by argininosuccinate synthase: AURMO_01537.
5. N-(L-Arginino)succinate <=> L-Arginine. N-(L-Arginino)succinate <=> Fumarate + L-Arginine (R01086, EC 4.3.2.1). Catalysed by argininosuccinate lyase: AURMO_01008.
6. L-Arginine <=> CO2 + Ammonia. Reaction R13308. No gene is listed for this step.

## Reaction sequence 16
1. Chorismate <=> Prephenate (R01715, EC 5.4.99.5). Catalysed by chorismate mutase: AURMO_01629.
2. Prephenate <=> Phenylpyruvate. Prephenate <=> Phenylpyruvate + H2O + CO2 (R01373, EC 4.2.1.51). Catalysed by prephenate dehydratase: AURMO_00085.
3. Phenylpyruvate <=> L-Phenylalanine. L-Phenylalanine + 2-Oxoglutarate <=> Phenylpyruvate + L-Glutamate (R00694, EC 2.6.1.1, 2.6.1.9). Catalysed by aspartate aminotransferase: AURMO_01478; histidinol-phosphate aminotransferase: AURMO_01030, AURMO_01555.

## Reaction sequence 17 (genes listed for only part of it)
1. L-Valine <=> 3-Methyl-2-oxobutanoic acid. Reaction R01214 (AURMO_00570), as in step 5 of reaction sequence 1.
2. 3-Methyl-2-oxobutanoic acid <=> 2-Dehydropantoate. 5,10-Methylenetetrahydrofolate + 3-Methyl-2-oxobutanoic acid + H2O <=> Tetrahydrofolate + 2-Dehydropantoate (R01226, EC 2.1.2.11). Catalysed by 3-methyl-2-oxobutanoate hydroxymethyltransferase: AURMO_00736.
3. 2-Dehydropantoate <=> (R)-Pantoate. Reaction R02472. No gene is listed for this step.
4. New starting compound: L-Aspartate <=> beta-Alanine. Reaction R00489. No gene is listed for this step.
5. (R)-Pantoate + beta-Alanine <=> Pantothenate. ATP + (R)-Pantoate + beta-Alanine <=> AMP + Diphosphate + Pantothenate (R02473, EC 6.3.2.1). Catalysed by pantoate--beta-alanine ligase: AURMO_00133.

## Further reactions
  OPC8-CoA <=> trans-2-Enoyl-OPC8-CoA. OPC8-CoA + FAD <=> trans-2-Enoyl-OPC8-CoA + FADH2 (R07888, EC 1.3.3.6). Catalysed by acyl-CoA oxidase: AURMO_00094.
  3-Oxo-OPC8-CoA <=> OPC6-CoA. OPC6-CoA + Acetyl-CoA <=> CoA + 3-Oxo-OPC8-CoA (R07891, EC 2.3.1.16). Catalysed by acetyl-CoA acyltransferase: AURMO_00765.
  OPC6-CoA <=> trans-2-Enoyl-OPC6-CoA. OPC6-CoA + FAD <=> trans-2-Enoyl-OPC6-CoA + FADH2 (R07892, EC 1.3.3.6). Catalysed by acyl-CoA oxidase: AURMO_00094.
  3-Oxo-OPC6-CoA <=> OPC4-CoA. OPC4-CoA + Acetyl-CoA <=> CoA + 3-Oxo-OPC6-CoA (R07895, EC 2.3.1.16). Catalysed by acetyl-CoA acyltransferase: AURMO_00765.
  OPC4-CoA <=> trans-2-Enoyl-OPC4-CoA. OPC4-CoA + FAD <=> trans-2-Enoyl-OPC4-CoA + FADH2 (R07896, EC 1.3.3.6). Catalysed by acyl-CoA oxidase: AURMO_00094.
  3-Oxo-OPC4-CoA <=> (+)-7-Isojasmonic acid CoA. (+)-7-Isojasmonic acid CoA + Acetyl-CoA <=> CoA + 3-Oxo-OPC4-CoA (R07899, EC 2.3.1.16). Catalysed by acetyl-CoA acyltransferase: AURMO_00765.
  Geranylgeranyl diphosphate <=> Prephytoene diphosphate. 2 Geranylgeranyl diphosphate <=> Diphosphate + Prephytoene diphosphate (R02065, EC 2.5.1.32). Catalysed by 15-cis-phytoene synthase: AURMO_01714.
  Prephytoene diphosphate <=> 15-cis-Phytoene. Prephytoene diphosphate <=> Diphosphate + 15-cis-Phytoene (R04218, EC 2.5.1.32). Catalysed by 15-cis-phytoene synthase: AURMO_01714.
  Acetyl-CoA <=> Acetoacetyl-CoA. 2 Acetyl-CoA <=> CoA + Acetoacetyl-CoA (R00238, EC 2.3.1.16, 2.3.1.9). Catalysed by acetyl-CoA C-acetyltransferase: AURMO_00036; acetyl-CoA acyltransferase: AURMO_00765.
  2-Phosphoglycolate <=> Glycolate. 2-Phosphoglycolate + H2O <=> Glycolate + Orthophosphate (R01334, EC 3.1.3.18). Catalysed by phosphoglycolate phosphatase: AURMO_01743, AURMO_01745.
  Glyoxylate + L-Glutamate <=> 2-Oxoglutarate + Glycine. Glycine + 2-Oxoglutarate <=> Glyoxylate + L-Glutamate (R00372, EC 2.6.1.-). Catalysed by 2-aminoadipate transaminase: AURMO_00011.
  Glycine <=> L-Serine. 5,10-Methylenetetrahydrofolate + Glycine + H2O <=> Tetrahydrofolate + L-Serine (R00945, EC 2.1.2.1). Catalysed by glycine hydroxymethyltransferase: AURMO_01464.
  Glycine <=> Ammonia. Glycine + Tetrahydrofolate + NAD+ <=> 5,10-Methylenetetrahydrofolate + Ammonia + CO2 + NADH + H+ (R01221, EC 1.4.1.27). Catalysed by glycine cleavage system P protein (glycine dehydrogenase): AURMO_01219; dihydrolipoyl dehydrogenase: AURMO_00747; glycine cleavage system T protein (aminomethyltransferase): AURMO_01221; glycine cleavage system H protein: AURMO_01220.
  2-Methoxy-6-all-trans-polyprenyl-1,4-benzoquinol <=> 5-Methoxy-2-methyl-3-(all-trans-polyprenyl)benzene-1,4-diol. S-Adenosyl-L-methionine + 2-Methoxy-6-all-trans-polyprenyl-1,4-benzoquinol <=> S-Adenosyl-L-homocysteine + 5-Methoxy-2-methyl-3-(all-trans-polyprenyl)benzene-1,4-diol (R09737, EC 2.1.1.201). Catalysed by demethylmenaquinone methyltransferase / 2-methoxy-6-polyprenyl-1,4-benzoquinol methylase: AURMO_01647.
  D-Fructose 6-phosphate <=> D-Mannose 6-phosphate. D-Mannose 6-phosphate <=> D-Fructose 6-phosphate (R00772, EC 5.3.1.8). Catalysed by mannose-6-phosphate isomerase: AURMO_00377.
  D-Mannose 6-phosphate <=> D-Mannose 1-phosphate (R01818, EC 5.4.2.8). Catalysed by phosphomannomutase: AURMO_00383, AURMO_01528.
  D-Mannose 1-phosphate <=> GDP-mannose. GTP + D-Mannose 1-phosphate <=> Diphosphate + GDP-mannose (R00885, EC 2.7.7.13). Catalysed by mannose-1-phosphate guanylyltransferase: AURMO_00358.
  Anthraniloyl-CoA <=> 2-Methylquinolin-4-ol. Anthraniloyl-CoA + 2 Malonyl-CoA <=> 2-Methylquinolin-4-ol + 3 CO2 + 3 CoA (R12049, EC 2.3.1.-). Catalysed by acyl carrier protein: AURMO_00721.
  Indoleglycerol phosphate <=> Indole. Indoleglycerol phosphate <=> Indole + D-Glyceraldehyde 3-phosphate (R02340, EC 4.2.1.20). Catalysed by tryptophan synthase alpha chain: AURMO_00829; tryptophan synthase beta chain: AURMO_00828.
  L-Methionine <=> S-Adenosyl-L-methionine. Orthophosphate + Diphosphate + S-Adenosyl-L-methionine <=> ATP + L-Methionine + H2O (R00177, EC 2.5.1.6). Catalysed by S-adenosylmethionine synthetase: AURMO_00815.
  L-Tryptophan <=> Tryptamine. L-Tryptophan <=> Tryptamine + CO2 (R00685, EC 4.1.1.105, 4.1.1.28). Catalysed by aromatic-L-amino-acid/L-tryptophan decarboxylase: AURMO_01560.
  Acetyl-CoA + Oxaloacetate <=> Citrate. Citrate + CoA <=> Acetyl-CoA + H2O + Oxaloacetate (R00351, EC 2.3.3.1). Catalysed by citrate synthase: AURMO_01207.
  Citrate <=> cis-Aconitate. Citrate <=> cis-Aconitate + H2O (R01325, EC 4.2.1.3). Catalysed by aconitate hydratase: AURMO_00762.
  cis-Aconitate <=> Isocitrate. Isocitrate <=> cis-Aconitate + H2O (R01900, EC 4.2.1.3). Catalysed by aconitate hydratase: AURMO_00762.
  D-Glucose 1-phosphate <=> ADP-glucose. ATP + D-Glucose 1-phosphate <=> Diphosphate + ADP-glucose (R00948, EC 2.7.7.27). Catalysed by glucose-1-phosphate adenylyltransferase: AURMO_00891.
  Amylose <=> Starch (R02110, EC 2.4.1.18). Catalysed by 1,4-alpha-glucan branching enzyme: AURMO_01095.
  L-Arogenate <=> L-Phenylalanine. L-Arogenate <=> L-Phenylalanine + H2O + CO2 (R00691, EC 4.2.1.51). Catalysed by prephenate dehydratase: AURMO_00085.

This pathway is Biosynthesis of secondary metabolites - Aurantimicrobium photophilum.
KEGG pathway aum01110
Class: Pathway map
